One subsystem of KBase model GCF_001652485.1, a genome-scale metabolic model of Brucella pseudogrignonensis: 18 reactions and 9 genes.
The model file names no subsystems; reactions are grouped by the subsystem or pathway that their identifiers have in BiGG, VMH, KEGG or MetaCyc, so a group may be only a fragment of its pathway.

1. phosphoenolpyruvate:D-arabinose-5-phosphate C-(1-carboxyvinyl)transferase (phosphate-hydrolysing, 2-carboxy-2-oxoethyl-forming), EC 2.5.1.55, 4.1.2.16
   H2O + Phosphoenolpyruvate + D-Arabinose5-phosphate → Phosphate + 3-Deoxy-D-manno-octulosonate8-phosphate  (cytosol)
   Genes: A8A54_RS05280

2. 3-Deoxy-D-manno-octulosonate-8-phosphate 8-phosphohydrolase, EC 3.1.3.45
   H2O + 3-Deoxy-D-manno-octulosonate8-phosphate → Phosphate + KDO  (cytosol)

3. CTP:3-deoxy-D-manno-octulosonate cytidylyltransferase, EC 2.7.7.38
   CTP + KDO → PPi + H+ + CMP-KDO  (cytosol)
   Genes: A8A54_RS18265

4. CMP-3-deoxy-D-manno-oct-2-ulosonate:lipid IVA 3-deoxy-D-manno-oct-2-ulosonate transferase, EC 2.4.99.12
   CMP-KDO + Lipid IV(A) → CMP + H+ + KDO-lipid IV(A)  (cytosol)

5. CMP-3-deoxy-D-manno-oct-2-ulosonate:(KDO)-lipid IVA 3-deoxy-D-manno-oct-2-ulosonate transferase, EC 2.4.99.13
   CMP-KDO + KDO-lipid IV(A) → CMP + H+ + kdo2-lipid iva  (cytosol)

6. Endotoxin Synthesis (lauroyl transferase), EC 2.3.1.-, 2.3.1.241
   kdo2-lipid iva + Dodecanoyl-ACP → Lauroyl-KDO2-lipid IV(A) + ACP  (cytosol)
   Genes: A8A54_RS03835

7. Endotoxin Synthesis (myristoyl transferase), EC 2.3.1.-
   Lauroyl-KDO2-lipid IV(A) + Myristoyl-ACP → kdo2-lipid a + ACP  (cytosol)

8. (R)-3-Hydroxytetradecanoly-[acyl-carrier-protein]:UDP-N-acetyl-glucosamine 3-O-(3-hydroxytetradecanoyl)transferase, EC 2.3.1.129
   UDP-N-acetylglucosamine + H+ + HMA → UDP-3-O-(beta-hydroxymyristoyl)-N-acetylglucosamine + ACP  (cytosol)
   Genes: A8A54_RS05365

9. UDP-3-O-[(3R)-3-hydroxymyristoyl]-N-acetylglucosamine amidohydrolase, EC 3.5.1.108
   H2O + UDP-3-O-(beta-hydroxymyristoyl)-N-acetylglucosamine ⇌ Acetate + UDP-3-O-(beta-hydroxymyristoyl)-D-glucosamine  (cytosol)
   Genes: A8A54_RS06650

10. (3R)-3-hydroxymyristoyl-[acyl-carrier protein]:UDP-3-O-[(3R)-3-hydroxymyristoyl]-alpha-D-glucosamine N-acetyltransferase, EC 2.3.1.191
   UDP-3-O-(beta-hydroxymyristoyl)-D-glucosamine + HMA → UDP-2,3-bis(3-hydroxytetradecanoyl)glucosamine + ACP  (cytosol)
   Genes: A8A54_RS05375

11. UDP-2,3-bis(3-hydroxytetradecanoyl)glucosamine:2,3-bis-(3-hydroxytetradecanoyl)-alpha-D-glucosaminyl-1-phosphate 2,3-bis(3-hydroxytetradecanoyl)-glucosaminyltransferase, EC 2.4.1.182
   UDP-2,3-bis(3-hydroxytetradecanoyl)glucosamine + Lipid X ⇌ UDP + Lipid A disaccharide  (cytosol)
   Genes: A8A54_RS06835 and A8A54_RS05355

12. ATP:2,3,2',3'-tetrakis(3-hydroxytetradecanoyl)-D-glucosaminyl-beta-D-1,6-glucosaminyl-alpha-phosphate 4-O'-phosphotransferase, EC 2.7.1.130
   ATP + Lipid A disaccharide ⇌ ADP + H+ + Lipid IV(A)  (cytosol)
   Genes: A8A54_RS09640

13. UDP-2,3-bis[(3R)-3-hydroxymyristoyl]-alpha-D-glucosamine 2,3-bis[(3R)-3-hydroxymyristoyl]-beta-D-glucosaminyl 1-phosphate phosphohydrolase, EC 3.6.1.54
   H2O + UDP-2,3-bis(3-hydroxytetradecanoyl)glucosamine → 2 H+ + UMP + Lipid X  (cytosol)

14. D-glycero-beta-D-manno-heptose-7-phosphate aldose-ketose-isomerase, EC 5.3.1.28
   Sedoheptulose7-phosphate → D-Glycero-D-manno-heptose7-phosphate  (cytosol)

15. ATP:D-glycero-beta-D-manno-heptose 7-phosphate 1-phosphotransferase, EC 2.7.1.167
   ATP + D-Glycero-D-manno-heptose7-phosphate → ADP + H+ + D-Glycero-D-manno-heptose1-7-bisphosphate  (cytosol)

16. D-glycero-beta-D-manno-heptose 1,7-bisphosphate 7-phosphohydrolase, EC 3.1.3.82
   H2O + D-Glycero-D-manno-heptose1-7-bisphosphate → Phosphate + D-Glycero-D-manno-heptose1-phosphate  (cytosol)

17. ATP:D-glycero-beta-D-manno-heptose 1-phosphate adenylyltransferase, EC 2.7.7.70
   ATP + D-Glycero-D-manno-heptose1-phosphate → PPi + ADP-D-glycero-D-manno-heptose  (cytosol)

18. ADP-D-glycero-D-manno-heptose 6-epimerase, EC 5.1.3.20
   ADP-D-glycero-D-manno-heptose → ADP-L-glycero-D-manno-heptose  (cytosol)

Genes: A8A54_RS09640, A8A54_RS05280, A8A54_RS06835, A8A54_RS05355, A8A54_RS05375, A8A54_RS06650, A8A54_RS18265, A8A54_RS03835, A8A54_RS05365

Subsystem: Lipopolysaccharide biosynthesis